Path2Models BMID000000141453: Aflatoxin biosynthesis
Organism: Mycobacterium leprae (strain Br4923)
1 reaction and 1 gene.
The model assigns no subsystems; reactions are grouped by the KEGG pathway of their KEGG reaction, so a group may be only a fragment of its pathway. Arrows are two-way because the pipeline did not curate directions.

1. Acetyl-CoA:carbon-dioxide ligase (ADP-forming) (MNXR358_i), EC 6.4.1.2
   H(+) + malonyl-CoA(5-) + ADP + phosphate ⇌ acetyl-CoA(4-) + ATP + bicarbonate  (intracellular)
   Genes: MLBr_00726
   KEGG R00742